# Butanoate metabolism - Streptomyces sp. VB1
KEGG pathway stvb00650
Organism: Streptomyces sp. VB1 (Prokaryotes > Bacteria > Actinomycetota > Streptomyces)
The steps and any description are KEGG's general ones. This genome's genes are matched to them by orthology.
Only part of this genome's gene assignments is listed here.
Class: Metabolism > Carbohydrate metabolism

[Reactions]
  Acetyl-CoA <=> Acetoacetyl-CoA. 2 Acetyl-CoA <=> CoA + Acetoacetyl-CoA (R00238, EC 2.3.1.9). Catalysed by acetyl-CoA C-acetyltransferase: OH133_03910, OH133_06000, OH133_11385, OH133_22130.
  4-Aminobutanoate <=> Succinate semialdehyde. 4-Aminobutanoate + 2-Oxoglutarate <=> Succinate semialdehyde + L-Glutamate (R01648, EC 2.6.1.19). Catalysed by 4-aminobutyrate aminotransferase / (S)-3-amino-2-methylpropionate transaminase / 5-aminovalerate transaminase: gabT (OH133_09650).
  Succinate <=> Fumarate. Quinone + Succinate <=> Hydroquinone + Fumarate (R02164, EC 1.3.5.1). Catalysed by succinate dehydrogenase iron-sulfur subunit: OH133_02265.
  Pyruvate => (S)-2-Acetolactate. (S)-2-Acetolactate + CO2 <=> 2 Pyruvate (R00226, EC 2.2.1.6). Catalysed by acetolactate synthase I/III small subunit: ilvN (OH133_10500).
  Crotonoyl-CoA <=> (S)-3-Hydroxybutanoyl-CoA. (S)-3-Hydroxybutanoyl-CoA <=> Crotonoyl-CoA + H2O (R03026, EC 4.2.1.17). Catalysed by 3-hydroxyacyl-CoA dehydrogenase / enoyl-CoA hydratase / 3-hydroxybutyryl-CoA epimerase: OH133_03905.
  (S)-3-Hydroxybutanoyl-CoA <=> Acetoacetyl-CoA. (S)-3-Hydroxybutanoyl-CoA + NAD+ <=> Acetoacetyl-CoA + NADH + H+ (R01975, EC 1.1.1.35). Catalysed by 3-hydroxyacyl-CoA dehydrogenase / enoyl-CoA hydratase / 3-hydroxybutyryl-CoA epimerase: OH133_03905.
  (S)-3-Hydroxybutanoyl-CoA <=> (R)-3-Hydroxybutanoyl-CoA (R03276, EC 5.1.2.3). Catalysed by 3-hydroxyacyl-CoA dehydrogenase / enoyl-CoA hydratase / 3-hydroxybutyryl-CoA epimerase: OH133_03905.
  Crotonoyl-CoA => Butanoyl-CoA. Butanoyl-CoA + NADP+ <=> Crotonoyl-CoA + NADPH + H+ (R09738, EC 1.3.1.86). Catalysed by crotonyl-CoA reductase: ccrA (OH133_04960), ccrA (OH133_33500).
